Cardiolipin Biosynthesis CL(i-13:0/14:0/i-14:0/24:0) (PW316302)

Organism: Mus musculus
Category: Metabolic
Propagated by homology from PW233250

Description:
Cardiolipin (CL) is an important component of the inner mitochondrial membrane where it constitutes about 20% of the total lipid composition. It is essential for the optimal function of numerous enzymes that are involved in mitochondrial energy metabolism (Wikipedia). Cardiolipin biosynthesis occurs mainly in the mitochondria, but there also exists an alternative synthesis route for CDP-diacylglycerol that takes place in the endoplasmic reticulum. This second route may supplement this pathway. All membrane-localized enzymes are coloured dark green in the image. First, dihydroxyacetone phosphate (or glycerone phosphate) from glycolysis is used by the cytosolic enzyme glycerol-3-phosphate dehydrogenase [NAD(+)] to synthesize sn-glycerol 3-phosphate. Second, the mitochondrial outer membrane enzyme glycerol-3-phosphate acyltransferase esterifies an acyl-group to the sn-1 position of sn-glycerol 3-phosphate to form 1-acyl-sn-glycerol 3-phosphate (lysophosphatidic acid or LPA). Third, the enzyme 1-acyl-sn-glycerol-3-phosphate acyltransferase converts LPA into phosphatidic acid (PA or 1,2-diacyl-sn-glycerol 3-phosphate) by esterifying an acyl-group to the sn-2 position of the glycerol backbone. PA is then transferred to the inner mitochondrial membrane to continue cardiolipin synthesis. Fourth, magnesium-dependent phosphatidate cytidylyltransferase catalyzes the conversion of PA into CDP-diacylglycerol. Fifth, CDP-diacylglycerol--glycerol-3-phosphate 3-phosphatidyltransferase synthesizes phosphatidylglycerophosphate (PGP). Sixth, phosphatidylglycerophosphatase and protein-tyrosine phosphatase dephosphorylates PGP to form phosphatidylglycerol (PG). Last, cardiolipin synthase catalyzes the synthesis of cardiolipin by transferring a phosphatidyl group from a second CDP-diacylglycerol to PG. It requires a divalent metal cation cofactor.

Reactions among these elements:
1. Dihydroxyacetone phosphate + NADH => Glycerol 3-phosphate + NAD; catalysed by Glycerol-3-phosphate dehydrogenase [NAD(+)], cytoplasmic (Gpd1)
2. Isotridecanoyl-CoA + Glycerol 3-phosphate => Coenzyme A + LysoPA(i-13:0/0:0); catalysed by Glycerol-3-phosphate acyltransferase

Proteins:
Glycerol-3-phosphate dehydrogenase [NAD(+)], cytoplasmic (Gpd1, P13707); Glycerol-3-phosphate dehydrogenase [NAD(+)], cytoplasmic (Gpd1, Q5DTS5); 1-Acyl-sn-glycerol-3-phosphate acyltransferase epsilon (Agpat5, Q9D1E8); 1-acyl-sn-glycerol-3-phosphate acyltransferase epsilon (Agpat5, Q8CGN6); Phosphatidate cytidylyltransferase 2 (Cds2, Q99L43); Phosphatidate cytidylyltransferase 2 (Cds2, Q6NSU1); CDP-diacylglycerol--glycerol-3-phosphate 3-phosphatidyltransferase, mitochondrial (Pgs1, Q8BHF7); CDP-diacylglycerol--glycerol-3-phosphate 3-phosphatidyltransferase, mitochondrial (Pgs1, Q8R4R7); Phosphatidylglycerophosphatase and protein-tyrosine phosphatase 1 (Ptpmt1, Q66GT5); Phosphatidylglycerophosphatase and protein-tyrosine phosphatase 1 (Ptpmt1, Q9D622); Glycerol-3-phosphate acyltransferase; Cardiolipin synthase

Genes in the diagram:
Gpam, Crls1

Metabolites:
Coenzyme A; Cytidine monophosphate; Cytidine triphosphate; Dihydroxyacetone phosphate; Glycerol 3-phosphate; Hydrogen Ion; Isotridecanoyl-CoA; LysoPA(i-13:0/0:0); NAD; NADH; PG(16:0/16:0); Phosphate; Pyrophosphate; Tetradecanoyl-CoA ; Water